# Inositol phosphate metabolism - Rickettsia massiliae AZT80
KEGG pathway rmi00562
Organism: Rickettsia massiliae AZT80 (Prokaryotes > Bacteria > Alphaproteobacteria > Rickettsia)
Genes are placed on KEGG's reference pathway by orthology. The organism may not use every step.
Class: Metabolism > Carbohydrate metabolism

[Reactions]
1D-myo-Inositol 3-phosphate => myo-Inositol. 1D-myo-Inositol 3-phosphate + H2O <=> myo-Inositol + Orthophosphate (R01187, EC 3.1.3.25). Catalysed by myo-inositol-1(or 4)-monophosphatase: RMB_06540.
Inositol 1-phosphate => myo-Inositol. Inositol 1-phosphate + H2O <=> myo-Inositol + Orthophosphate (R01185, EC 3.1.3.25). Catalysed by myo-inositol-1(or 4)-monophosphatase: RMB_06540.
myo-Inositol 4-phosphate => myo-Inositol. myo-Inositol 4-phosphate + H2O <=> myo-Inositol + Orthophosphate (R01186, EC 3.1.3.25). Catalysed by myo-inositol-1(or 4)-monophosphatase: RMB_06540.
